HealthyGEM (ssbio/Alveolar-Macrophage): Beta oxidation of unsaturated fatty acids (n-9) (mitochondrial)
Organism: Homo sapiens
21 reactions and 13 genes.

- (13Z)-docosenoyl-CoA + FAD => FADH2 + trans,cis-2,13-docosadienoyl-CoA in the mitochondria. MAR03218 (EC 1.3.8.7, 1.3.8.8, 1.3.8.9, 1.3.99.-), encoded by ACADVL or ACADL or ACADM.
- H2O + trans,cis-2,13-docosadienoyl-CoA => 3(S)-hydroxy-13-cis-docosenoyl-CoA in the mitochondria. MAR03219 (EC 4.2.1.17), encoded by HADHA and EHHADH and ECHS1.
- 3(S)-hydroxy-13-cis-docosenoyl-CoA + NAD+ => 3-oxo-13cis-docosenoyl-CoA + H+ + NADH in the mitochondria. MAR03220 (EC 1.1.1.35, 1.1.1.211), encoded by HSD17B10 and HADHA and HADH.
- 3-oxo-13cis-docosenoyl-CoA + CoA => (11Z)-eicosenoyl-CoA + acetyl-CoA in the mitochondria. MAR03221 (EC 2.3.1.16, 1.1.1.211), encoded by HADHA and HADHB and ACAA2.
- (11Z)-eicosenoyl-CoA + FAD => FADH2 + trans,cis-2,11-eicosadienoyl-CoA in the mitochondria. MAR03222 (EC 1.3.8.7, 1.3.8.8, 1.3.8.9, 1.3.99.-), encoded by ACADVL or ACADL or ACADM.
- H2O + trans,cis-2,11-eicosadienoyl-CoA => 3(S)-hydroxy-11-cis-eicosenoyl-CoA in the mitochondria. MAR03223 (EC 4.2.1.17), encoded by HADHA and EHHADH and ECHS1.
- 3(S)-hydroxy-11-cis-eicosenoyl-CoA + NAD+ => 3-oxo-11-cis-eicosenoyl-CoA + H+ + NADH in the mitochondria. MAR03224 (EC 1.1.1.35, 1.1.1.211), encoded by HSD17B10 and HADHA and HADH.
- 3-oxo-11-cis-eicosenoyl-CoA + CoA => acetyl-CoA + oleoyl-CoA in the mitochondria. MAR03225 (EC 2.3.1.16, 1.1.1.211), encoded by HADHA and HADHB and ACAA2.
- FAD + oleoyl-CoA => FADH2 + trans,cis-octadeca-2,9-dienoyl-CoA in the mitochondria. MAR03226 (EC 1.3.8.7, 1.3.8.8, 1.3.8.9, 1.3.99.-), encoded by ACADVL or ACADL or ACADM.
- H2O + trans,cis-octadeca-2,9-dienoyl-CoA => (S)-3-hydroxyoleyleoyl-CoA in the mitochondria. MAR03227 (EC 4.2.1.17), encoded by HADHA and EHHADH and ECHS1.
- (S)-3-hydroxyoleyleoyl-CoA + NAD+ => 3-oxooleoyl-CoA + H+ + NADH in the mitochondria. MAR03228 (EC 1.1.1.35, 1.1.1.211), encoded by HSD17B10 and HADHA and HADH.
- 3-oxooleoyl-CoA + CoA => 7-hexadecenoyl-CoA + acetyl-CoA in the mitochondria. MAR03229 (EC 2.3.1.16, 1.1.1.211), encoded by HADHA and HADHB and ACAA2.
- 7-hexadecenoyl-CoA + FAD => FADH2 + trans,cis-hexadeca-2,7-dienoyl-CoA in the mitochondria. MAR03230 (EC 1.3.8.7, 1.3.8.8, 1.3.8.9, 1.3.99.-), encoded by ACADVL or ACADL or ACADM. PMID 1047780, 8973539, 11135616.
- H2O + trans,cis-hexadeca-2,7-dienoyl-CoA => (S)-3-hydroxy-7-hexadecenoyl-CoA in the mitochondria. MAR03231 (EC 4.2.1.17), encoded by HADHA and EHHADH and ECHS1. PMID 9920399, 10407780, 9568246, 7923814.
- (S)-3-hydroxy-7-hexadecenoyl-CoA + NAD+ => 3-oxo-7-hexadecenoyl-CoA + H+ + NADH in the mitochondria. MAR03232 (EC 1.1.1.35, 1.1.1.211), encoded by HSD17B10 and HADHA and HADH. PMID 7923814, 8319713, 11427448, 9920399.
- 3-oxo-7-hexadecenoyl-CoA + CoA => 5-tetradecenoyl-CoA + acetyl-CoA in the mitochondria. MAR03233 (EC 2.3.1.16, 1.1.1.211), encoded by HADHA and HADHB and ACAA2. PMID 7923814, 9920399, 9568246.
- 5-tetradecenoyl-CoA + FAD => FADH2 + trans,cis-myristo-2,5-dienoyl-CoA in the mitochondria. MAR03234 (EC 1.3.8.7, 1.3.8.8, 1.3.8.9, 1.3.99.-), encoded by ACADVL or ACADL or ACADM. PMID 1047780, 8973539, 11135616.
- H2O + trans,cis-myristo-2,5-dienoyl-CoA => cis-(3S)-hydroxytetradec-5-enoyl-CoA in the mitochondria. MAR03235 (EC 4.2.1.17), encoded by HADHA and EHHADH and ECHS1. PMID 9568246, 7923814, 9920399, 10407780.
- cis-(3S)-hydroxytetradec-5-enoyl-CoA + NAD+ => 3-oxomyrist-5-enoyl-CoA + H+ + NADH in the mitochondria. MAR03236 (EC 1.1.1.35, 1.1.1.211), encoded by HSD17B10 and HADHA and HADH. PMID 8319713, 11427448, 9920399, 7923814.
- 3-oxomyrist-5-enoyl-CoA + CoA => (3Z)-dodecenoyl-CoA + acetyl-CoA in the mitochondria. MAR03237 (EC 2.3.1.16, 1.1.1.211), encoded by HADHA and HADHB and ACAA2. PMID 9920399, 9568246, 7923814.
- (2E)-dodecenoyl-CoA <=> (3Z)-dodecenoyl-CoA in the mitochondria. 3-cis-Dodecenoyl-CoA delta3-cis-delta2-trans-isomerase (EC 5.3.3.8, 5.3.3.-), encoded by ECH1 or ECI1 or ECI2. PMID 8486162.

Genes: ACADVL, ACADL, ACADM, HADHA, EHHADH, ECHS1, HSD17B10, HADH, HADHB, ACAA2, ECH1, ECI1, ECI2